Path2Models BMID000000140607: Starch and sucrose metabolism
Organism: Methanococcus vannielii (strain SB / ATCC 35089 / DSM 1224)
10 reactions and 14 genes.
The model assigns no subsystems; reactions are grouped by the KEGG pathway of their KEGG reaction, so a group may be only a fragment of its pathway. Arrows are two-way because the pipeline did not curate directions.

1. alpha-D-Glucose 6-phosphate ketol-isomerase (MNXR35757_i), EC 5.3.1.9
   beta-D-fructofuranose 6-phosphate(2-) <=> alpha-D-glucose 6-phosphate(2-)  (intracellular)
   Genes: pgi or MetaCyc_GI04_613_MONOMER

2. ATP:alpha-D-glucose 6-phosphotransferase (MNXR14890_i), EC 2.7.1.1, 2.7.1.2
   H(+) + alpha-D-glucose 6-phosphate(2-) + ADP <=> ATP + alpha-D-glucose  (intracellular)
   Genes: pfkC

3. alpha-D-Glucose 6-phosphate phosphohydrolase (MNXR14892_i), EC 3.1.3.9
   H2O + alpha-D-glucose 6-phosphate(2-) <=> phosphate + alpha-D-glucose  (intracellular)
   Genes: pfkC

4. alpha-D-Glucose 1-phosphate 1,6-phosphomutase (MNXR34277_i), EC 5.4.2.10, 5.4.2.2, 5.4.2.5, 5.4.2.6, 5.4.2.8
   alpha-D-glucose 6-phosphate(2-) <=> alpha-D-glucose 1-phosphate(2-)  (intracellular)
   Genes: MetaCyc_GI04_405_MONOMER

5. UTP:alpha-D-glucose-1-phosphate uridylyltransferase (MNXR37123_i), EC 2.7.7.9
   H(+) + diphosphate(3-) + UDP-D-glucose(2-) <=> H(+) + UTP (3-) + alpha-D-glucose 1-phosphate(2-)  (intracellular)
   Genes: galU or MetaCyc_GI04_421_MONOMER

6. 1,4-alpha-D-Glucan:orthophosphate alpha-D-glucosyltransferase (MNXR59323_i), EC 2.4.1.1
   linear maltodextrin + alpha-D-glucose 1-phosphate(2-) <=> starch + phosphate  (intracellular)
   Genes: glgP

7. 1,4-alpha-D-Glucan glucanohydrolase (MNXR14946_i), EC 3.2.1.1
   starch <=> starch + H2O  (intracellular)
   Genes: MEVAN_RS03070

8. UDP-glucose:NAD+ 6-oxidoreductase (MNXR24865_i), EC 1.1.1.22
   H2O + UDP-D-glucose(2-) + 2 NAD(+) <=> 3 H(+) + 2 NADH(2-) + UDP-alpha-D-glucuronate(3-)  (intracellular)
   Genes: MEVAN_RS02120 or MetaCyc_GI04_206_MONOMER or MetaCyc_GI04_1633_MONOMER or MetaCyc_GI04_418_MONOMER

9. 1,4-(1,3;1,4)-beta-D-Glucan 4-glucanohydrolase (MNXR35779_i), EC 3.2.1.4, 3.2.1.91
   H2O + Cellulose <=> cellobiose + Cellulose  (intracellular)
   Genes: MEVAN_RS02255

10. ADP-glucose:1,4-alpha-D-glucan 4-alpha-D-glucosyltransferase (MNXR59368_i), EC 2.4.1.21
   linear maltodextrin + ADP <=> ADP-D-glucose + linear maltodextrin  (intracellular)
   Genes: MEVAN_RS03085